Base excision repair - Vibrio cholerae O1 MJ-1236
KEGG pathway vcj03410
Organism: Vibrio cholerae O1 MJ-1236 (Prokaryotes > Bacteria > other Gammaproteobacteria > Vibrio)
Derived from the reference map by orthology, which does not show that the pathway is active here.
Class: Genetic Information Processing > Replication and repair

Base excision repair (BER) is the predominant DNA damage repair pathway for the processing of small base lesions, derived from oxidation and alkylation damages. BER is normally defined as DNA repair initiated by lesion-specific DNA glycosylases and completed by either of the two sub-pathways: short-patch BER where only one nucleotide is replaced and long-patch BER where 2-13 nucleotides are replaced. Each sub-pathway of BER relies on the formation of protein complexes that assemble at the site of the DNA lesion and facilitate repair in a coordinated fashion. This process of complex formation appears to provide an increase in specificity and efficiency to the BER pathway, thereby facilitating the maintenance of genome integrity by preventing the accumulation of highly toxic repair intermediates.

## Genes
* VCD_003327: endonuclease III [K10773; EC 3.2.2.-, 4.2.99.18]
* VCD_001990: uracil-DNA glycosylase [K03648; EC 3.2.2.27]
* VCD_001155: A/G-specific adenine glycosylase [K03575; EC 3.2.2.31]
* VCD_001395: formamidopyrimidine-DNA glycosylase [K10563; EC 3.2.2.23, 4.2.99.18]
* VCD_000322: 3-methyladenine DNA glycosylase [K13529; EC 3.2.2.21]
* VCD_002705: DNA-3-methyladenine glycosylase [K01246; EC 3.2.2.20]
* VCD_002502: exodeoxyribonuclease III [K01142; EC 3.1.11.2]
* VCD_001989: endonuclease IV [K01151; EC 3.1.21.2]
* VCD_001570: DNA polymerase I [K02335; EC 2.7.7.7]
* VCD_001938: single-stranded-DNA-specific exonuclease RecJ [K07462; EC 3.1.-.-]
* VCD_003367: DNA ligase [K01972; EC 6.5.1.2]
